AGORA2 Salmonella enterica subsp enterica serovar Anatum str 06 0532: Pyruvate metabolism
Organism: Salmonella enterica subsp enterica serovar Anatum str 06 0532
34 reactions and 62 genes.

1. S-(2-Hydroxyacyl)glutathione hydrolase (2HAGH)
   H2O + S-(2-Hydroxyacyl)glutathione <=> 2-Hydroxy carboxylate + Reduced glutathione  (cytosol)
   Genes: WP_000286133.1

2. Lactoylglutathione Lyase (LGTHL), EC 4.4.1.5
   Reduced glutathione + methylglyoxal => (R)-S-lactoylglutathionate(1-)  (cytosol)
   Genes: L089_RS0120105 or WP_001237787.1

3. Hydroxyacylglutathione Hydrolase (GLYOX), EC 3.1.2.6
   H2O + (R)-S-lactoylglutathionate(1-) => Reduced glutathione + H+ + D-lactate  (cytosol)
   Genes: (WP_001052773.1 or L089_RS0112475) or WP_000286133.1

4. D-Lactate dehydrogenase irreversible (D_LACD), EC 1.1.2.4, 1.1.2.5
   2 Ferricytochrome c + D-lactate => 2 Ferrocytochrome C + 2 H+ + Pyruvate  (cytosol)
   Genes: WP_000095234.1 or L089_RS0117125 or L089_RS0103230

5. 2-aceto-2-hydroxybutanoate synthase (ACHBS), EC 2.2.1.6
   2-Oxobutanoate + H+ + Pyruvate => (S)-2-Aceto-2-hydroxybutanoate + CO2  (cytosol)
   Genes: WP_000168439.1

6. acetylenedicarboxylate carboxy-lyase (pyruvate-forming) (ACTLDCCL)
   Acetylenedicarboxylate + H2O + H+ <=> CO2 + Pyruvate  (cytosol)
   Genes: WP_001173255.1

7. D-Lactate Dehydrogenase (LDH_D), EC 1.1.1.28
   D-lactate + NAD+ <=> H+ + NADH + Pyruvate  (cytosol)
   Genes: (WP_000095234.1 or L089_RS0103230 or L089_RS0117125) or (WP_000095234.1 or L089_RS0103230 or L089_RS0117125)

8. pyruvate formate lyase (PFL), EC 2.3.1.54
   CoA + Pyruvate => Acetyl-CoA + Formate  (cytosol)
   Genes: (L089_RS0122825 or L089_RS0117960 or L089_RS0114460) or (L089_RS0117940 or L089_RS0114465)

9. acetaldehyde dehydrogenase (acetylating) (ACALD), EC 1.2.1.10
   Acetaldehyde + CoA + NAD+ <=> Acetyl-CoA + H+ + NADH  (cytosol)
   Genes: L089_RS0116590 or L089_RS0115210

10. Acetyl-CoA:carbon-dioxide ligase (ADP-forming) (ACCOACL), EC 6.4.1.2
   Acetyl-CoA + Carboxybiotin-carboxyl-carrier protein => Holocarboxylase (biotin covalent bound to Lys residue of apoC) + Malonyl-CoA  (cytosol)
   Genes: L089_RS0107930 and L089_RS0106830

11. Pyruvate-flavodoxin oxidoreductase (EC 1.2.7.-) (POR4), EC 1.2.7.1
   Acetyl-CoA + CO2 + Reduced ferredoxin <=> CoA + Oxidized ferredoxin + H+ + Pyruvate  (cytosol)
   Genes: L089_RS0117105

12. pyruvate oxidase (POX), EC 1.2.2.2
   H2O + Pyruvate + Ubiquinone-8 => Acetate + CO2 + Ubiquinol-8  (cytosol)
   Genes: L089_RS0114735

13. acetate kinase (ACKr), EC 2.7.2.1
   Acetate + ATP <=> Acetyl phosphate + ADP  (cytosol)
   Genes: (WP_000095689.1 or L089_RS0122830 or L089_RS0106985) or (WP_023244049.1 or L089_RS0122830 or WP_023244032.1)

14. acylphosphatase (2) (ACYP_2), EC 3.6.1.7
   Acetyl phosphate + H2O => Acetate + H+ + phosphate  (cytosol)
   Genes: L089_RS0118260

15. Pyrophosphate:acetate phosphotransferase (PPIACPT)
   Acetate + Diphosphate => Acetyl phosphate + phosphate  (cytosol)
   Genes: WP_000855337.1 or L089_RS0105130 or WP_000428751.1 or L089_RS0113870

16. phosphotransacetylase (PTAr), EC 2.3.1.8
   Acetyl-CoA + phosphate <=> Acetyl phosphate + CoA  (cytosol)
   Genes: L089_RS0106980 or WP_000086692.1

17. pyruvate decarboxylase (PYRDC), EC 4.1.1.1
   H+ + Pyruvate => Acetaldehyde + CO2  (cytosol)
   Genes: L089_RS0106635 or L089_RS0106635

18. pyruvate oxidase (PYROX), EC 1.2.3.3
   H+ + O2 + phosphate + Pyruvate => Acetyl phosphate + CO2 + Hydrogen peroxide  (cytosol)
   Genes: WP_000815309.1

19. D-lactate dehydrogenase (LDH_D2), EC 1.1.2.4
   D-lactate + Ubiquinone-8 => Pyruvate + Ubiquinol-8  (cytosol)
   Genes: L089_RS0103230 or L089_RS0117125 or WP_000095234.1

20. L-Citramalyl-CoA hydro-lyase (3SCITMCOAHL)
   (3S)-citramalyl-CoA(5-) <=> H2O + itaconyl-CoA(5-)  (cytosol)
   Genes: L089_RS0103690

21. aldehyde dehydrogenase (aminoacetaldehyde, nad[c]) (AACGLYDH), EC 1.2.1.3
   Aminoacetaldehyde + H2O + NAD+ <=> Glycine + 2 H+ + NADH  (cytosol)
   Genes: L089_RS0122255 or WP_000183988.1 or WP_024155387.1 or WP_000153505.1

22. (R)-Acetoin racemase (ACTNR)
   (R)-Acetoin <=> (S)-Acetoin  (cytosol)
   Genes: L089_RS0112230 or WP_000816283.1 or L089_RS0101870

23. 2-Oxogluterate synthase (AKGS), EC 1.2.4.2, 1.8.1.4, 2.3.1.61
   CO2 + NADH + Succinyl-CoA => 2-Oxoglutarate + CoA + NAD+  (cytosol)
   Genes: L089_RS0109455 or L089_RS0109450

24. alcohol dehydrogenase (glycerol) (ALCD19), EC 1.1.1.1
   D-Glyceraldehyde + H+ + NADH <=> Glycerol + NAD+  (cytosol)
   Genes: L089_RS0116590 or L089_RS0117540 or WP_000864924.1 or L089_RS0105025 or WP_000152557.1

25. 2-Hydroxyethylenedicarboxylate hydro-lyase (HEDCHL)
   enol-Oxaloacetate <=> Acetylenedicarboxylate + H2O  (cytosol)
   Genes: WP_001173255.1

26. Lactaldehyde Dehydrogenase (LCADi), EC 1.2.1.22
   H2O + (S)-lactaldehyde + NAD+ => 2 H+ + L-lactate + NADH  (cytosol)
   Genes: L089_RS0111285 or L089_RS0101685

27. S lactate acetaldehyde lyase formate forming (LACL)
   L-lactate => Acetaldehyde + Formate  (cytosol)
   Genes: L089_RS0104550

28. L-Lactate dehydrogenase, irreversible (L_LACD)
   2 Ferricytochrome c + L-lactate => 2 Ferrocytochrome C + 2 H+ + Pyruvate  (cytosol)
   Genes: L089_RS0111215

29. L-Lactate dehydrogenase (ubiquinone) (L_LACD2), EC 1.1.2.3
   L-lactate + Ubiquinone-8 => Pyruvate + Ubiquinol-8  (cytosol)
   Genes: L089_RS0111215

30. L-Lactate dehydrogenase (menaquinone) (L_LACD3), EC 1.1.2.3
   L-lactate + Menaquinone 8 => Menaquinol 8 + Pyruvate  (cytosol)
   Genes: L089_RS0111215

31. Lactaldehyde reductase (glycolaldehyde) (LCAR2)
   glycolaldehyde + H+ + NADH <=> 1,2-Ethanediol + NAD+  (cytosol)
   Genes: WP_001627376.1 or L089_RS0121465 or WP_024155630.1

32. Malic Enzyme (NADP) (ME2), EC 1.1.1.40
   L-malate + NADP+ => CO2 + NADPH + Pyruvate  (cytosol)
   Genes: L089_RS0115250 or WP_000344299.1

33. Methylglyoxal Synthase (MGSA), EC 4.2.3.3
   Dihydroxyacetone phosphate => methylglyoxal + phosphate  (cytosol)
   Genes: L089_RS0118220 or WP_000424187.1

34. phosphoenolpyruvate carboxylase (PPC), EC 4.1.1.31
   CO2 + H2O + Phosphoenolpyruvate => H+ + Oxaloacetate + phosphate  (cytosol)
   Genes: WP_024155381.1 or L089_RS0102040

Genes: WP_000286133.1, L089_RS0103690, L089_RS0122255, WP_000183988.1, WP_024155387.1, WP_000153505.1, L089_RS0116590, L089_RS0115210, L089_RS0107930, L089_RS0106830, WP_000168439.1, WP_000095689.1, L089_RS0122830, L089_RS0106985, WP_023244049.1, WP_023244032.1, WP_001173255.1, L089_RS0112230, WP_000816283.1, L089_RS0101870, L089_RS0118260, L089_RS0109455, L089_RS0109450, L089_RS0117540, WP_000864924.1, L089_RS0105025, WP_000152557.1, WP_000095234.1, L089_RS0117125, L089_RS0103230, WP_001052773.1, L089_RS0112475, L089_RS0104550, L089_RS0111285, L089_RS0101685, WP_001627376.1, L089_RS0121465, WP_024155630.1, L089_RS0120105, WP_001237787.1, L089_RS0111215, L089_RS0115250, WP_000344299.1, L089_RS0118220, WP_000424187.1, L089_RS0122825, L089_RS0117960, L089_RS0114460, L089_RS0117940, L089_RS0114465, L089_RS0117105, L089_RS0114735, WP_024155381.1, L089_RS0102040, WP_000855337.1, L089_RS0105130, WP_000428751.1, L089_RS0113870, L089_RS0106980, WP_000086692.1, L089_RS0106635, WP_000815309.1